102148.0 (lanl/friendlyNets): Starch and sucrose metabolism
Organism: Solobacterium moorei
8 reactions and 7 genes.
The model file names no subsystems; reactions are grouped by the subsystem or pathway that their identifiers have in BiGG, VMH, KEGG or MetaCyc, so a group may be only a fragment of its pathway.

1. Maltose alpha-D-glucosylmutase (rxn01134_c0), EC 5.4.99.16
   Maltose ⇌ TRHL  (cytosol)
   Genes: WP_118764406.1

2. ATP:alpha-D-glucose-1-phosphate adenylyltransferase (rxn00695_c0), EC 2.7.7.27
   ATP + Glucose-1-phosphate → ADPglucose + PPi  (cytosol)
   Genes: RGT18_RS10925 and glgD

3. Maltose:phosphate 1-beta-D-glucosyltransferase (rxn01132_c0), EC 2.4.1.8
   Phosphate + Maltose ⇌ beta-D-Glucose 1-phosphate + D-Glucose  (cytosol)
   Genes: WP_118764399.1

4. Amylomaltase (maltotetraose) (rxn08127_c0), EC 2.4.1.25, 2.4.1.8, 3.2.1.20
   Maltose + Maltotetraose ⇌ D-Glucose + Maltopentaose  (cytosol)
   Genes: WP_118764400.1

5. Amylomaltase (maltopentaose) (rxn08128_c0), EC 2.4.1.25, 2.4.1.8, 3.2.1.20
   Maltose + Maltopentaose ⇌ Maltohexaose + D-Glucose  (cytosol)
   Genes: WP_118764400.1

6. Amylomaltase (maltotriose) (rxn08126_c0), EC 2.4.1.25, 2.4.1.8, 3.2.1.20
   Amylotriose + Maltose ⇌ D-Glucose + Maltotetraose  (cytosol)
   Genes: WP_118764400.1

7. beta-D-Glucose 1-phosphate 1,6-phosphomutase (rxn01967_c0), EC 5.4.2.6
   beta-D-Glucose 1-phosphate ⇌ beta-D-Glucose 6-phosphate  (cytosol)
   Genes: WP_118764372.1

8. Maltose-6'-phosphate 6-phosphoglucohydrolase (rxn00607_c0), EC 3.2.1.122
   H2O + maltose-6-phosphate → D-Glucose + D-glucose-6-phosphate  (cytosol)
   Genes: RGT18_RS12640

Genes: WP_118764400.1, WP_118764406.1, RGT18_RS10925, glgD, WP_118764399.1, WP_118764372.1, RGT18_RS12640